# Cyanoamino acid metabolism - Amedibacterium intestinale 9CBEGH2
KEGG pathway absi00460
Organism: Amedibacterium intestinale 9CBEGH2 (Prokaryotes > Bacteria > other Bacillota > Amedibacterium)
Genes are placed on KEGG's reference pathway by orthology. The organism may not use every step.
Class: Metabolism > Metabolism of other amino acids

Reactions
L-Aspartate => L-Asparagine. ATP + L-Aspartate + Ammonia <=> AMP + Diphosphate + L-Asparagine (R00483, EC 6.3.1.1). Catalysed by aspartate--ammonia ligase: asnA (A9CBEGH2_03620).
L-Asparagine => L-Aspartate. L-Asparagine + H2O <=> L-Aspartate + Ammonia (R00485, EC 3.5.1.1). Catalysed by L-asparaginase: ansA (A9CBEGH2_01230).
Dhurrin => (S)-4-Hydroxymandelonitrile. Dhurrin + H2O <=> (S)-4-Hydroxymandelonitrile + beta-D-Glucose (R10035, EC 3.2.1.21). Catalysed by beta-glucosidase: A9CBEGH2_15680.
Glycine <=> L-Serine. 5,10-Methylenetetrahydrofolate + Glycine + H2O <=> Tetrahydrofolate + L-Serine (R00945, EC 2.1.2.1). Catalysed by glycine hydroxymethyltransferase: glyA (A9CBEGH2_18160).
Prunasin => Mandelonitrile. Prunasin + H2O <=> Mandelonitrile + D-Glucose (R02558, EC 3.2.1.21). Catalysed by beta-glucosidase: A9CBEGH2_15680.
Amygdalin => Prunasin. Prunasin + D-Glucose <=> Amygdalin + H2O (R02985, EC 3.2.1.21). Catalysed by beta-glucosidase: A9CBEGH2_15680.
Lotaustralin => (2R)-2-Hydroxy-2-methylbutanenitrile. Lotaustralin + H2O <=> (2R)-2-Hydroxy-2-methylbutanenitrile + beta-D-Glucose (R10039, EC 3.2.1.21). Catalysed by beta-glucosidase: A9CBEGH2_15680.
Linamarin => Acetone cyanohydrin. Linamarin + H2O <=> Acetone cyanohydrin + beta-D-Glucose (R10040, EC 3.2.1.21). Catalysed by beta-glucosidase: A9CBEGH2_15680.
